Path2Models BMID000000140973: Arginine and proline metabolism
Organism: Allochromatium vinosum (strain ATCC 17899 / DSM 180 / NBRC 103801 / D)
40 reactions and 47 genes.
The model assigns no subsystems; reactions are grouped by the KEGG pathway of their KEGG reaction, so a group may be only a fragment of its pathway. Arrows are two-way because the pipeline did not curate directions.

- L-argininium(1+) + fumarate(2-) <-> (N(omega)-L-arginino)succinate(1-) in the intracellular. 2-(Nomega-L-arginino)succinate arginine-lyase (fumarate-forming) (EC 4.3.2.1), encoded by Alvin_0495 or MetaCyc_GCJK_506_MONOMER.
- H(+) + diphosphate(3-) + AMP + (N(omega)-L-arginino)succinate(1-) <-> L-citrulline zwitterion + ATP + L-aspartate(1-) in the intracellular. L-Citrulline:L-aspartate ligase (AMP-forming) (EC 6.3.4.5), encoded by Alvin_2332 or MetaCyc_GCJK_2377_MONOMER.
- H2O + N-acetyl-L-citrullinate <-> L-citrulline zwitterion + acetate in the intracellular. N-acetyl-L-citrulline amidohydrolase (EC 3.5.1.16, 3.5.1.-), encoded by Alvin_2832 or MetaCyc_GCJK_2896_MONOMER.
- H2O + N(2)-acetyl-L-ornithine zwitterion <-> L-ornithinium(1+) + acetate in the intracellular. N2-Acetyl-L-ornithine amidohydrolase (EC 3.5.1.14, 3.5.1.16), encoded by Alvin_2832 or Alvin_0144 or MetaCyc_GCJK_2896_MONOMER.
- L-ornithinium(1+) + N-acetyl-L-glutamate(2-) <-> N(2)-acetyl-L-ornithine zwitterion + L-glutamate in the intracellular. N2-Acetyl-L-ornithine:L-glutamate N-acetyltransferase (EC 2.3.1.35), encoded by Alvin_0144 or Alvin_2832 or MetaCyc_GCJK_150_MONOMER.
- 2-oxoglutarate + N(2)-acetyl-L-ornithine zwitterion <-> 2-acetamido-5-oxopentanoate + L-glutamate in the intracellular. N2-Acetyl-L-ornithine:2-oxoglutarate aminotransferase (EC 2.6.1.11), encoded by Alvin_1921 or MetaCyc_GCJK_1958_MONOMER.
- H(+) + N-acetyl-L-gamma-glutamyl phosphate(3-) + NADPH <-> 2-acetamido-5-oxopentanoate + NADP(+) + phosphate in the intracellular. N-acetyl-L-glutamate-5-semialdehyde:NADP+ 5-oxidoreductase (phosphrylating) (EC 1.2.1.38), encoded by Alvin_0109 or MetaCyc_GCJK_109_MONOMER.
- 2 H(+) + (S)-1-pyrroline-5-carboxylate + NADPH <-> L-proline + NADP(+) in the intracellular. L-Proline:NADP+ 5-oxidoreductase (EC 1.5.1.2), encoded by Alvin_2895 or MetaCyc_GCJK_2959_MONOMER.
- H(+) + H(+) + NADPH + 1-pyrroline-3-hydroxy-5-carboxylate <-> NADP(+) + trans-4-hydroxy-L-proline zwitterion in the intracellular. trans-4-Hydroxy-L-proline:NADP+ 5-oxidoreductase (EC 1.5.1.12, 1.5.1.2), encoded by Alvin_2895.
- H(+) + H(+) + NADH(2-) + 1-pyrroline-3-hydroxy-5-carboxylate <-> NAD(+) + trans-4-hydroxy-L-proline zwitterion in the intracellular. trans-4-Hydroxy-L-proline:NAD+ 5-oxidoreductase (EC 1.5.1.12, 1.5.1.2), encoded by Alvin_2895.
- H(+) + FADH2 + 1-pyrroline-3-hydroxy-5-carboxylate <-> trans-4-hydroxy-L-proline zwitterion + FAD in the intracellular. trans-4-Hydroxy-L-proline:(acceptor) oxidoreductase (EC 1.5.-.-, 1.5.1.12, 1.5.99.8), encoded by Alvin_2895.
- H(+) + H(+) + NADH(2-) + (S)-1-pyrroline-5-carboxylate <-> L-proline + NAD(+) in the intracellular. L-Proline:NAD+ 5-oxidoreductase (EC 1.5.1.2, 1.5.99.8), encoded by Alvin_2895.
- H2O + NAD(+) + L-glutamate <-> H(+) + NADH(2-) + NH4(+) + 2-oxoglutarate in the intracellular. L-glutamate:NAD+ oxidoreductase (deaminating) (EC 1.4.1.2, 1.4.1.3, 1.4.1.4), encoded by Alvin_0032 or Alvin_0033 or Alvin_0361.
- 2-oxoglutarate + 4-hydroxy-L-glutamate(1-) <-> L-glutamate + D-4-hydroxy-2-oxoglutarate in the intracellular. L-erythro-4-hydroxyglutamate:2-oxoglutarate aminotransferase (EC 2.6.1.1, 2.6.1.23), encoded by Alvin_0361 or Alvin_2865.
- 4-hydroxy-L-glutamate(1-) + oxaloacetate <-> D-4-hydroxy-2-oxoglutarate + D-aspartate(1-) in the intracellular. D-Aspartate:2-oxoglutarate aminotransferase (EC 2.6.1.21), encoded by Alvin_2865 or Alvin_0361.
- pyruvate + glyoxylate <-> D-4-hydroxy-2-oxoglutarate in the intracellular. D-4-Hydroxy-2-oxoglutarate glyoxylate-lyase (EC 4.1.1.3, 4.1.2.14, 4.1.3.16), encoded by Alvin_0185 or Alvin_0186 or Alvin_0187.
- H(+) + L-glutamine zwitterion + ADP + phosphate <-> NH4(+) + ATP + L-glutamate in the intracellular. L-Glutamate:ammonia ligase (ADP-forming) (EC 6.3.1.2), encoded by Alvin_3000 or MetaCyc_GCJK_3065_MONOMER.
- H(+) + CoA + N-acetyl-L-glutamate(2-) <-> acetyl-CoA(4-) + L-glutamate in the intracellular. acetyl-CoA:L-glutamate N-acetyltransferase (EC 2.1.4.1, 2.3.1.1), encoded by Alvin_0144 or Alvin_1553 or MetaCyc_GCJK_150_MONOMER or MetaCyc_GCJK_1576_MONOMER.
- ATP + L-glutamate <-> L-gamma-glutamyl phosphate(2-) + ADP in the intracellular. ATP:L-glutamate 5-phosphotransferase (EC 2.7.2.11), encoded by Alvin_2155 or MetaCyc_GCJK_2198_MONOMER.
- H(+) + L-gamma-glutamyl phosphate(2-) + NADPH <-> L-glutamic 5-semialdehyde zwitterion + NADP(+) + phosphate in the intracellular. L-glutamate-5-semialdehyde:NADP+ 5-oxidoreductase (phosphorylating) (EC 1.2.1.41), encoded by Alvin_2144 or MetaCyc_GCJK_2187_MONOMER.
- H(+) + H2O + (S)-1-pyrroline-5-carboxylate <-> L-glutamic 5-semialdehyde zwitterion in the intracellular. R03314, no gene assigned.
- H2O + NADP(+) + L-glutamate <-> H(+) + NH4(+) + 2-oxoglutarate + NADPH in the intracellular. L-Glutamate:NADP+ oxidoreductase (deaminating) (EC 1.4.1.13, 1.4.1.2, 1.4.1.3, 1.4.1.4), encoded by Alvin_0032 or Alvin_0033 or Alvin_0361 or MetaCyc_GCJK_33_MONOMER.
- N(2)-succinyl-L-ornithinate(1-) + 2-oxoglutarate <-> N-succinyl-L-glutamic 5-semialdehyde(2-) + L-glutamate in the intracellular. N2-succinyl-L-ornithine:2-oxoglutarate 5-aminotransferase (EC 2.6.1.81), encoded by MetaCyc_GCJK_1958_MONOMER.
- H2O + L-glutamine zwitterion <-> NH4(+) + L-glutamate in the intracellular. L-Glutamine amidohydrolase (EC 1.4.1.13, 1.4.7.1, 3.5.1.2, 3.5.1.38, 4.3.3.6, 6.3.5.4, 6.3.5.5), encoded by Alvin_3000 or MetaCyc_GCJK_722_MONOMER or MetaCyc_GCJK_723_MONOMER or MetaCyc_GCJK_2784_MONOMER or MetaCyc_GCJK_33_MONOMER or MetaCyc_GCJK_1645_MONOMER or MetaCyc_GCJK_1811_MONOMER or MetaCyc_GCJK_1845_MONOMER.
- succinate(2-) + L-glutamate <-> N-(3-carboxylatopropanoyl)-L-glutamate(3-) + H2O in the intracellular. N-succinyl-L-glutamate amidohydrolase (EC 3.5.1.96), encoded by MetaCyc_GCJK_2597_MONOMER.
- 2 H(+) + NADH(2-) + N-(3-carboxylatopropanoyl)-L-glutamate(3-) <-> N-succinyl-L-glutamic 5-semialdehyde(2-) + H2O + NAD(+) in the intracellular. N-succinyl-L-glutamate 5-semialdehyde:NAD+ oxidoreductase (EC 1.2.1.71), no gene assigned.
- 2 H(+) + N-carbamoylputrescinium(1+) + H2O <-> putrescine + CO(2) + NH4(+) in the intracellular. N-Carbamoylputrescine amidohydrolase (EC 3.5.1.53), encoded by Alvin_0691.
- H(+) + L-argininium(1+) <-> CO(2) + agmatinium(2+) in the intracellular. L-arginine carboxy-lyase (agmatine-forming) (EC 4.1.1.19), encoded by Alvin_2061.
- H(+) + carboxyspermidine <-> spermidine(3+) + CO(2) in the intracellular. carboxyspermidine carboxy-lyase (spermidine-forming) (EC 4.1.1.-, 4.1.1.96), encoded by Alvin_2059.
- H(+) + carboxynorspermidine <-> CO(2) + bis(3-azaniumylpropyl)azanium in the intracellular. carboxynorspermidine carboxy-lyase (norspermidine-forming) (EC 4.1.1.-, 4.1.1.96), encoded by Alvin_2059 or MetaCyc_GCJK_2102_MONOMER.
- 2 H(+) + N(2)-(3-carboxylatopropionyl)-L-arginine(1-) + 2 H2O <-> N(2)-succinyl-L-ornithinate(1-) + CO(2) + 2 NH4(+) in the intracellular. N2-succinyl-L-arginine iminohydrolase (decarboxylating) (EC 2.6.1.69, 3.5.3.23), no gene assigned.
- 2 H(+) + carbamoyl phosphate(2-) + ADP <-> CO(2) + NH4(+) + ATP in the intracellular. ATP:carbamate phosphotransferase (EC 2.7.2.2), no gene assigned.
- H(+) + S-adenosyl-L-methionine <-> CO(2) + S-adenosylmethioninaminium in the intracellular. S-adenosyl-L-methionine carboxy-lyase [(5-deoxy-5-adenosyl)(3-aminopropyl)methylsulfonium-forming] (EC 4.1.1.50), no gene assigned.
- H(+) + spermidine(3+) + 5'-S-methyl-5'-thioadenosine <-> putrescine + S-adenosylmethioninaminium in the intracellular. S-adenosylmethioninamine:putrescine 3-aminopropyltransferase (EC 2.5.1.16), encoded by MetaCyc_GCJK_77_MONOMER.
- 3 H(+) + carbamoyl phosphate(2-) + 2 ADP + phosphate <-> CO(2) + NH4(+) + H2O + 2 ATP in the intracellular. Carbon-dioxide:ammonia ligase (ADP-forming,carbamate-phosphorylating) (EC 6.3.4.16), encoded by MetaCyc_GCJK_722_MONOMER or MetaCyc_GCJK_723_MONOMER.
- H2O + 4-guanidiniumylbutanamide(1+) <-> 4-guanidinobutanoic acid zwitterion + NH4(+) in the intracellular. 4-Guanidinobutanamide amidohydrolase (EC 3.5.1.4), encoded by MetaCyc_GCJK_2920_MONOMER.
- H2O + a peptide <-> L-proline + a peptide in the intracellular. R00135 (EC 3.4.11.5), encoded by Alvin_0057.
- H(+) + AH2 + (S)-1-pyrroline-5-carboxylate <-> L-proline + an oxidized electron acceptor in the intracellular. L-proline:(acceptor) oxidoreductase (EC 1.5.99.8), encoded by Alvin_2895.
- H(+) + L-citrulline zwitterion + phosphate <-> L-ornithinium(1+) + carbamoyl phosphate(2-) in the intracellular. Carbamoyl-phosphate:L-ornithine carbamoyltransferase (EC 2.1.3.3), encoded by MetaCyc_GCJK_1959_MONOMER.
- ATP + N-acetyl-L-glutamate(2-) <-> N-acetyl-L-gamma-glutamyl phosphate(3-) + ADP in the intracellular. ATP:N-acetyl-L-glutamate 5-phosphotransferase (EC 2.7.2.8), encoded by Alvin_2995 or MetaCyc_GCJK_3060_MONOMER.